One subsystem of 1208_or_mb1_mdr_rdr_dp_mb2_lib_bz_fix (JorgeAEP/JorgeEspejel_MasterThesis), a genome-scale metabolic model of an organism or community that the file does not name: 161 reactions and 171 genes (part 1 of 2).
The model file names no subsystems; reactions are grouped by the subsystem or pathway that their identifiers have in BiGG, VMH, KEGG or MetaCyc, so a group may be only a fragment of its pathway.

1. 2 Phosphoglycolate transport inout via proton symport
   2-Phosphoglycolate [extracellular space] + H+ [extracellular space] <=> 2-Phosphoglycolate [cytosol] + H+ [cytosol]
   MetaNetX MNXR94822

2. Trans-4-Hydroxy-L-proline transport (transport mechanism unknown - evidence from biolog data)
   Trans 4 Hydroxy L proline [extracellular space] <=> Trans 4 Hydroxy L proline [cytosol]

3. N-Acetyl-D-glucosamine transport via PEP:Pyr PTS
   N-Acetyl-D-glucosamine [extracellular space] + Phosphoenolpyruvate [cytosol] => N-Acetyl-D-glucosamine 6-phosphate [cytosol] + Pyruvate [cytosol]
   Genes: GJPKOK_00568 or GJPKOK_00569 or GJPKOK_03777
   MetaNetX MNXR95253

4. ACYSBMNt
   Acetyl-cystine-bimane [cytosol] <=> Acetyl-cystine-bimane [extracellular space]
   MetaNetX MNXR95428

5. Adenosine transport in via proton symport
   Adenosine [extracellular space] + H+ [extracellular space] => Adenosine [cytosol] + H+ [cytosol]
   Genes: GJPKOK_03986
   Rhea 29987, 29988; MetaNetX MNXR95461

6. L-alanine transport via ABC system
   L-Alanine [extracellular space] + ATP [cytosol] + H2O [cytosol] => ADP [cytosol] + L-Alanine [cytosol] + H+ [cytosol] + Phosphate [cytosol]
   Genes: GJPKOK_00616 or GJPKOK_01440 or GJPKOK_01482 or (GJPKOK_00029 and GJPKOK_00031)
   MetaNetX MNXR95703

7. L-arabinose transport via ABC system, EC 3.6.3.17
   L-Arabinose [extracellular space] + ATP [cytosol] + H2O [cytosol] => ADP [cytosol] + L-Arabinose [cytosol] + H+ [cytosol] + Phosphate [cytosol]
   Genes: GJPKOK_00675 or (GJPKOK_01195 and GJPKOK_01196)
   MetaNetX MNXR95935

8. L-arabinose transport via proton symport
   L-Arabinose [extracellular space] + H+ [extracellular space] => L-Arabinose [cytosol] + H+ [cytosol]
   Genes: GJPKOK_00795
   MetaNetX MNXR95936

9. L asparagine reversible transport via proton symport
   L-Asparagine [extracellular space] + H+ [extracellular space] => L-Asparagine [cytosol] + H+ [cytosol]
   Genes: GJPKOK_00292
   MetaNetX MNXR96066

10. Arsenite transport via diffusion (extracellular to cytoplasm)
   Arsenite [cytosol] <=> Arsenite [extracellular space]

11. L-aspartate transport via ABC system, EC 3.6.3.21
   L-Aspartate [extracellular space] + ATP [cytosol] + H2O [cytosol] => ADP [cytosol] + L-Aspartate [cytosol] + H+ [cytosol] + Phosphate [cytosol]
   Genes: GJPKOK_00616 or GJPKOK_01436 or GJPKOK_01440 or GJPKOK_01482 or (GJPKOK_01127 and GJPKOK_01482)
   Rhea 29039, 29040; MetaNetX MNXR96103

12. L aspartate reversible transport via proton symport
   L-Aspartate [extracellular space] + H+ [extracellular space] => L-Aspartate [cytosol] + H+ [cytosol]
   Genes: GJPKOK_00292 or GJPKOK_02783
   MetaNetX MNXR96106

13. Beta Alanine transport in via proton symport
   Beta-Alanine [extracellular space] + H+ [extracellular space] => Beta-Alanine [cytosol] + H+ [cytosol]
   Genes: GJPKOK_00172
   Rhea 29459, 29460; MetaNetX MNXR96212

14. BMNt
   Bimane [cytosol] <=> Bimane [extracellular space]
   MetaNetX MNXR96313

15. Biotin ABC transporter
   ATP [cytosol] + Biotin [extracellular space] + H2O [cytosol] => ADP [cytosol] + Biotin [cytosol] + H+ [cytosol] + Phosphate [cytosol]
   Genes: GJPKOK_02170 and GJPKOK_02361

16. Benzaldehyde transport
   Benzaldehyde [cytosol] <=> Benzaldehyde [extracellular space]

17. Cellobiose transport via ATP transporter
   ATP [cytosol] + Cellobiose [extracellular space] + H2O [cytosol] => ADP [cytosol] + Cellobiose [cytosol] + H+ [cytosol] + Phosphate [cytosol]
   Genes: (GJPKOK_02265 and GJPKOK_02266 and GJPKOK_02268) or (GJPKOK_02264 and GJPKOK_02265 and GJPKOK_02266 and GJPKOK_02268)
   MetaNetX MNXR96587

18. MNXR1163
   ATP [cytosol] + Chsterol c [extracellular space] + H2O [cytosol] => ADP [cytosol] + Chsterol c [cytosol] + H+ [cytosol] + Phosphate [cytosol]

19. L-carnitine transport via ABC system
   ATP [cytosol] + L-Carnitine [extracellular space] + H2O [cytosol] => ADP [cytosol] + L-Carnitine [cytosol] + H+ [cytosol] + Phosphate [cytosol]
   Genes: GJPKOK_01402 and GJPKOK_01403 and GJPKOK_01404 and GJPKOK_01405
   Rhea 38719, 38720; MetaNetX MNXR96905

20. Cytosine transport in via proton symport
   Cytosine [extracellular space] + H+ [extracellular space] => Cytosine [cytosol] + H+ [cytosol]
   Genes: GJPKOK_03986
   Rhea 29935, 29936; MetaNetX MNXR96929

21. L-cysteine transport via ABC system, EC 3.6.3.21
   ATP [cytosol] + L-Cysteine [extracellular space] + H2O [cytosol] => ADP [cytosol] + L-Cysteine [cytosol] + H+ [cytosol] + Phosphate [cytosol]
   Genes: GJPKOK_00616 or GJPKOK_01440 or GJPKOK_01481 or GJPKOK_01482
   Rhea 29783, 29784; MetaNetX MNXR97025

22. Major Facilitator(MFS) TCDB:2.A.1.14.6
   Chloride [extracellular space] <=> Chloride [cytosol]
   Rhea 29823, 29824; MetaNetX MNXR96797

23. D-alanine transport via proton symport
   D-Alanine [extracellular space] + H+ [extracellular space] => D-Alanine [cytosol] + H+ [cytosol]
   Genes: GJPKOK_03005 or GJPKOK_03758
   Rhea 28903, 28904; MetaNetX MNXR97135

24. Dipeptide transport via ABC system  cgly
   ATP [cytosol] + Cys Gly [extracellular space] + H2O [cytosol] => ADP [cytosol] + Cys Gly [cytosol] + H+ [cytosol] + Phosphate [cytosol]
   Genes: GJPKOK_01417 and GJPKOK_01523 and GJPKOK_02296
   MetaNetX MNXR96656

25. 5-Deoxy-D-ribose transport by diffusion
   5'-deoxyribose [cytosol] => 5'-deoxyribose [extracellular space]

26. D-serine transport via proton symport
   H+ [extracellular space] + D-Serine [extracellular space] => H+ [cytosol] + D-Serine [cytosol]
   Genes: GJPKOK_03758
   MetaNetX MNXR97798

27. 1-deoxy-d-xyluose transport
   1-deoxy-D-xylulose [extracellular space] <=> 1-deoxy-D-xylulose [periplasm]
   Rhea 28446, 28447; MetaNetX MNXR97833

28. Iron (II) transport via ABC system
   ATP [cytosol] + Fe2+ [extracellular space] + H2O [cytosol] => ADP [cytosol] + Fe2+ [cytosol] + H+ [cytosol] + Phosphate [cytosol]
   Genes: GJPKOK_00703 or GJPKOK_01883 or GJPKOK_02535
   MetaNetX MNXR99504

29. Iron transport from ferric-dicitrate via ABC system
   ATP [cytosol] + Fe(III)dicitrate [extracellular space] + H2O [cytosol] => ADP [cytosol] + 2 Citrate [cytosol] + Iron (Fe3+) [cytosol] + H+ [cytosol] + Phosphate [cytosol]
   Genes: GJPKOK_00703

30. Iron (III) transport via ABC system, EC 3.6.3.30
   ATP [cytosol] + Iron (Fe3+) [extracellular space] + H2O [cytosol] => ADP [cytosol] + Iron (Fe3+) [cytosol] + H+ [cytosol] + Phosphate [cytosol]
   Genes: GJPKOK_00233
   Rhea 12332, 12333; MetaNetX MNXR99525

31. Iron  III  dicitrate transport via ABC system
   ATP [cytosol] + 2 Citrate [extracellular space] + Iron (Fe3+) [extracellular space] + H2O [cytosol] => ADP [cytosol] + 2 Citrate [cytosol] + Iron (Fe3+) [cytosol] + H+ [cytosol] + Phosphate [cytosol]
   Genes: GJPKOK_00320 and GJPKOK_00703
   MetaNetX MNXR99538

32. D-fructose transport via PEP:Pyr PTS
   D-Fructose [extracellular space] + Phosphoenolpyruvate [cytosol] => D-Fructose 1-phosphate [cytosol] + Pyruvate [cytosol]
   Genes: GJPKOK_01383 or GJPKOK_03776 or GJPKOK_03777 or (GJPKOK_03776 and GJPKOK_03777)
   MetaNetX MNXR99661

33. D-fructose transport in via proton symport (periplasm)
   D-Fructose [periplasm] + H+ [periplasm] => D-Fructose [cytosol] + H+ [cytosol]
   Genes: GJPKOK_00270
   MetaNetX MNXR99664

34. Fumarate reversible transport via symport
   Fumarate [extracellular space] + H+ [extracellular space] => Fumarate [cytosol] + H+ [cytosol]
   Genes: GJPKOK_02543
   MetaNetX MNXR99713

35. Glucose 1 phosphate transport via phosphate antiport
   D-Glucose 1-phosphate [extracellular space] + 2 Phosphate [cytosol] => D-Glucose 1-phosphate [cytosol] + 2 Phosphate [extracellular space]
   MetaNetX MNXR99848

36. D-galactonate transport via proton symport, reversible
   D-Galactonate [extracellular space] + H+ [extracellular space] => D-Galactonate [cytosol] + H+ [cytosol]
   Genes: GJPKOK_02400
   Rhea 29835, 29836; MetaNetX MNXR99960

37. Galactitol transport via PEP:Pyr PTS
   Galactitol [extracellular space] + Phosphoenolpyruvate [cytosol] => Galactitol 1-phosphate [cytosol] + Pyruvate [cytosol]
   Genes: GJPKOK_03777
   MetaNetX MNXR100018

38. D-Galacturonate transport (transport mechanism unknown - evidence from biolog data)
   D-Galacturonate [extracellular space] <=> D-Galacturonate [cytosol]

39. D-galacturonate transport via proton symport, reversible
   D-Galacturonate [extracellular space] + H+ [extracellular space] => D-Galacturonate [cytosol] + H+ [cytosol]
   Genes: GJPKOK_01084
   MetaNetX MNXR100020

40. D-galactose transport via ABC system, EC 3.6.3.17
   ATP [cytosol] + D-Galactose [extracellular space] + H2O [cytosol] => ADP [cytosol] + D-Galactose [cytosol] + H+ [cytosol] + Phosphate [cytosol]
   Genes: GJPKOK_03884 and GJPKOK_03886
   MetaNetX MNXR100023

41. D galactose transport in via proton symport
   D-Galactose [extracellular space] + H+ [extracellular space] => D-Galactose [cytosol] + H+ [cytosol]
   Genes: GJPKOK_03441
   Rhea 29019, 29020; MetaNetX MNXR100026

42. D-glucosamine transport via PEP:Pyr PTS
   D-Glucosamine [extracellular space] + Phosphoenolpyruvate [cytosol] => D-Glucosamine 6-phosphate [cytosol] + Pyruvate [cytosol]
   Genes: GJPKOK_00568
   MetaNetX MNXR100034

43. D gluconate transport via proton symport
   D Gluconate [extracellular space] + H+ [extracellular space] => D Gluconate [cytosol] + H+ [cytosol]
   Genes: GJPKOK_02977
   Rhea 28831, 28832; MetaNetX MNXR100209

44. D-gluconate transport via proton symport, reversible
   D-Gluconate [extracellular space] + H+ [extracellular space] => D-Gluconate [cytosol] + H+ [cytosol]
   Genes: GJPKOK_02977
   Rhea 28831, 28832; MetaNetX MNXR100209

45. D-glucuronate transport via proton symport, reversible
   D-Glucuronate [extracellular space] + H+ [extracellular space] => D-Glucuronate [cytosol] + H+ [cytosol]
   Genes: GJPKOK_01084
   Rhea 28955, 28956; MetaNetX MNXR100234

46. D-glucose transport via ABC system, EC 3.6.3.17
   ATP [cytosol] + D-Glucose [extracellular space] + H2O [cytosol] => ADP [cytosol] + D-Glucose [cytosol] + H+ [cytosol] + Phosphate [cytosol]
   Genes: (GJPKOK_03884 and GJPKOK_03886) or (GJPKOK_00686 and GJPKOK_00793 and GJPKOK_00794) or (GJPKOK_00685 and GJPKOK_00686 and GJPKOK_00687 and GJPKOK_03399) or (GJPKOK_01059 and GJPKOK_03665 and GJPKOK_03666 and GJPKOK_03667)
   MetaNetX MNXR100236

47. D-glucose transport via PEP:Pyr PTS
   D-Glucose [extracellular space] + Phosphoenolpyruvate [cytosol] => D-Glucose 6-phosphate [cytosol] + Pyruvate [cytosol]
   Genes: GJPKOK_00568 or GJPKOK_00569 or GJPKOK_03777
   MetaNetX MNXR100237

48. L-glutamine transport via ABC system, EC 3.6.3.21
   ATP [cytosol] + L-Glutamine [extracellular space] + H2O [cytosol] => ADP [cytosol] + L-Glutamine [cytosol] + H+ [cytosol] + Phosphate [cytosol]
   Genes: GJPKOK_00547 or GJPKOK_00616 or GJPKOK_01127 or GJPKOK_01440 or GJPKOK_01482 or GJPKOK_02186 or (GJPKOK_00547 and GJPKOK_00548) or (GJPKOK_01127 and GJPKOK_01482) or (GJPKOK_01435 and GJPKOK_01438 and GJPKOK_01439 and GJPKOK_01440)
   Rhea 29895, 29896; MetaNetX MNXR100258

49. Glucan transport via ATP transporter
   ATP [cytosol] + Beta-1,3/1,4-glucan (Barley, n=6, Glc beta1->3,4 Glc) [extracellular space] + H2O [cytosol] => ADP [cytosol] + Beta-1,3/1,4-glucan (Barley, n=6, Glc beta1->3,4 Glc) [cytosol] + H+ [cytosol] + Phosphate [cytosol]
   Genes: GJPKOK_02268
   MetaNetX MNXR100279

50. Glucan transport via ATP transporter
   ATP [cytosol] + Beta-1,3/1,4-glucan (Barley, n=4, Glc beta1->3,4 Glc) [extracellular space] + H2O [cytosol] => ADP [cytosol] + Beta-1,3/1,4-glucan (Barley, n=4, Glc beta1->3,4 Glc) [cytosol] + H+ [cytosol] + Phosphate [cytosol]
   Genes: GJPKOK_02268
   MetaNetX MNXR100280

51. L-glutamate transport via ABC system, EC 3.6.3.21
   ATP [cytosol] + L-Glutamate [extracellular space] + H2O [cytosol] => ADP [cytosol] + L-Glutamate [cytosol] + H+ [cytosol] + Phosphate [cytosol]
   Genes: GJPKOK_00616 or GJPKOK_01127 or GJPKOK_01436 or GJPKOK_01440 or GJPKOK_01482 or (GJPKOK_01127 and GJPKOK_01482)
   Rhea 29035, 29036; MetaNetX MNXR100299

52. L glutamate transport via proton symport  reversible
   L-Glutamate [extracellular space] + H+ [extracellular space] => L-Glutamate [cytosol] + H+ [cytosol]
   Genes: GJPKOK_02783
   MetaNetX MNXR100300

53. Na+/glutamate symport
   L-Glutamate [extracellular space] + Sodium [extracellular space] => L-Glutamate [cytosol] + Sodium [cytosol]
   Genes: GJPKOK_02783
   Rhea 29031, 29032; MetaNetX MNXR100285

54. Glycine betaine transport via ABC system
   ATP [cytosol] + Glycine betaine [extracellular space] + H2O [cytosol] => ADP [cytosol] + Glycine betaine [cytosol] + H+ [cytosol] + Phosphate [cytosol]
   Genes: GJPKOK_04031 or GJPKOK_04042 or (GJPKOK_01402 and GJPKOK_01403 and GJPKOK_01404 and GJPKOK_01405)
   Rhea 32783, 32784; MetaNetX MNXR100314

55. Glycine betaine transport via proton symport, reversible
   Glycine betaine [extracellular space] + H+ [extracellular space] => Glycine betaine [cytosol] + H+ [cytosol]
   Genes: GJPKOK_03973 or GJPKOK_03974
   MetaNetX MNXR100315

56. Sn-Glycerol 3-phosphate transport via ABC system, EC 3.6.3.20
   ATP [cytosol] + Glycerol 3-phosphate [extracellular space] + H2O [cytosol] => ADP [cytosol] + Glycerol 3-phosphate [cytosol] + H+ [cytosol] + Phosphate [cytosol]
   Genes: GJPKOK_03246 or (GJPKOK_01059 and GJPKOK_01302 and GJPKOK_01303 and GJPKOK_01304)
   Rhea 21668, 21669; MetaNetX MNXR100320

57. Glycine transport via ABC system
   ATP [cytosol] + Glycine [periplasm] + H2O [cytosol] => ADP [cytosol] + Glycine [cytosol] + H+ [cytosol] + Phosphate [cytosol]
   Genes: (GJPKOK_01436 and GJPKOK_01440) or (GJPKOK_02898 and GJPKOK_02899 and GJPKOK_02900 and GJPKOK_02901 and GJPKOK_02902)
   MetaNetX MNXR100367

58. Glutathione transport
   ATP [cytosol] + Reduced glutathione [extracellular space] + H2O [cytosol] => ADP [cytosol] + Reduced glutathione [cytosol] + H+ [cytosol] + Phosphate [cytosol]
   Genes: GJPKOK_01127 or GJPKOK_01420 or GJPKOK_01481 or (GJPKOK_00257 and GJPKOK_00258 and GJPKOK_00259 and GJPKOK_00260)

59. H2s transport (diffusion)
   Hydrogen sulfide [cytosol] <=> Hydrogen sulfide [extracellular space]
   Genes: none (spontaneous)
   MetaNetX MNXR100494

60. Heme transport via ABC system, EC 3.6.3.41
   ATP [cytosol] + H2O [cytosol] + Protoheme [extracellular space] => ADP [cytosol] + H+ [cytosol] + Protoheme [cytosol] + Phosphate [cytosol]
   Genes: GJPKOK_03577
   Rhea 19261, 19262; MetaNetX MNXR100597

61. Hexanesulfonate transport via ABC system
   ATP [cytosol] + H2O [cytosol] + Hexanesulfonate [extracellular space] => ADP [cytosol] + H+ [cytosol] + Hexanesulfonate [cytosol] + Phosphate [cytosol]
   Genes: GJPKOK_03599 and GJPKOK_03601
   MetaNetX MNXR100620

62. Mercury transport
   Mercury charged 2 [extracellular space] <=> Mercury charged 2 [cytosol]
   Genes: GJPKOK_00194
   Rhea 32815, 32816; MetaNetX MNXR100625

63. THIA Transport
   3-[(3aS,4S,5R,7aS)-5-hydroxy-7a-methyl-1-oxo-octahydro-1H-indene-4-carboxylate [extracellular space] <=> 3-[(3aS,4S,5R,7aS)-5-hydroxy-7a-methyl-1-oxo-octahydro-1H-indene-4-carboxylate [cytosol]

64. L-histidine transport via ABC system, EC 3.6.3.21
   ATP [cytosol] + H2O [cytosol] + L-Histidine [extracellular space] => ADP [cytosol] + H+ [cytosol] + L-Histidine [cytosol] + Phosphate [cytosol]
   Genes: GJPKOK_00616 or GJPKOK_01440 or GJPKOK_01482
   Rhea 29891, 29892; MetaNetX MNXR100644

65. Hydroxymethl pyrimidine phosphate ABC transport
   4-Amino-5-hydroxymethyl-2-methylpyrimidine [extracellular space] + ATP [cytosol] + H2O [cytosol] => 4-Amino-5-hydroxymethyl-2-methylpyrimidine [cytosol] + ADP [cytosol] + H+ [cytosol] + Phosphate [cytosol]
   Genes: GJPKOK_00403 or (GJPKOK_00403 and GJPKOK_00405) or (GJPKOK_00403 and GJPKOK_00406) or (GJPKOK_00403 and GJPKOK_00405 and GJPKOK_00406)

66. L-isoleucine transport via ABC system
   ATP [cytosol] + H2O [cytosol] + L-Isoleucine [extracellular space] => ADP [cytosol] + H+ [cytosol] + L-Isoleucine [cytosol] + Phosphate [cytosol]
   Genes: GJPKOK_00616 or GJPKOK_01440 or GJPKOK_01482 or (GJPKOK_00029 and GJPKOK_00031)
   Rhea 29819, 29820; MetaNetX MNXR100821

67. Inositol transport in via ABC transport
   ATP [cytosol] + H2O [cytosol] + Myo-Inositol [extracellular space] => ADP [cytosol] + H+ [cytosol] + Myo-Inositol [cytosol] + Phosphate [cytosol]
   Genes: GJPKOK_01059 and GJPKOK_01196
   MetaNetX MNXR100846

68. Inosine transport in via proton symport
   H+ [extracellular space] + Inosine [extracellular space] => H+ [cytosol] + Inosine [cytosol]
   Genes: GJPKOK_03986
   Rhea 29963, 29964; MetaNetX MNXR100850

69. Lactose transport via ABC system (import)
   ATP [cytosol] + H2O [cytosol] + Lactose [extracellular space] => ADP [cytosol] + H+ [cytosol] + Lactose [cytosol] + Phosphate [cytosol]
   Genes: GJPKOK_02268 or (GJPKOK_00686 and GJPKOK_00793 and GJPKOK_00794) or (GJPKOK_00858 and GJPKOK_00859 and GJPKOK_00860)
   MetaNetX MNXR101024

70. Cysteate transport via ABC system
   L-Cysteate [extracellular space] + ATP [cytosol] + H2O [cytosol] => L-Cysteate [cytosol] + ADP [cytosol] + H+ [cytosol] + Phosphate [cytosol]
   Genes: GJPKOK_03599 and GJPKOK_03601
   MetaNetX MNXR101033

71. L-leucine transport via ABC system
   ATP [cytosol] + H2O [cytosol] + L-Leucine [extracellular space] => ADP [cytosol] + H+ [cytosol] + L-Leucine [cytosol] + Phosphate [cytosol]
   Genes: GJPKOK_00616 or GJPKOK_01440 or GJPKOK_01482 or (GJPKOK_00029 and GJPKOK_00031)
   Rhea 29807, 29808; MetaNetX MNXR101054

72. L-leucine transport in via sodium symport
   L-Leucine [periplasm] + Sodium [periplasm] <=> L-Leucine [cytosol] + Sodium [cytosol]
   Rhea 29263, 29264; MetaNetX MNXR101056

73. Laminoribiose transport via ABC-transporter
   ATP [cytosol] + H2O [cytosol] + Laminaribiose [extracellular space] => ADP [cytosol] + H+ [cytosol] + Laminaribiose [cytosol] + Phosphate [cytosol]
   Genes: (GJPKOK_03884 and GJPKOK_03886) or (GJPKOK_02265 and GJPKOK_02266 and GJPKOK_02268)
   MetaNetX MNXR101099

74. L lysine transport out via proton antiport reversible
   H+ [extracellular space] + L-Lysine [cytosol] => H+ [cytosol] + L-Lysine [extracellular space]
   Genes: GJPKOK_00284 or GJPKOK_03679
   MetaNetX MNXR101267

75. MALTHPabc
   ATP [cytosol] + H2O [cytosol] + Maltoheptaose [extracellular space] => ADP [cytosol] + H+ [cytosol] + Maltoheptaose [cytosol] + Phosphate [cytosol]
   Genes: GJPKOK_01059 and GJPKOK_03665 and GJPKOK_03666
   MetaNetX MNXR101352

76. Maltohexaose transport via ABC system
   ATP [cytosol] + H2O [cytosol] + Maltohexaose [extracellular space] => ADP [cytosol] + H+ [cytosol] + Maltohexaose [cytosol] + Phosphate [cytosol]
   Genes: GJPKOK_01059 and GJPKOK_03883
   MetaNetX MNXR101353

77. Maltotriose transport via ABC system, EC 3.6.3
   ATP [cytosol] + H2O [cytosol] + Maltotriose [extracellular space] => ADP [cytosol] + H+ [cytosol] + Maltotriose [cytosol] + Phosphate [cytosol]
   Genes: GJPKOK_03886 or (GJPKOK_01059 and GJPKOK_03883) or (GJPKOK_03884 and GJPKOK_03886)
   MetaNetX MNXR101358

78. Maltose transport via ABC system, EC 3.6.3.19
   ATP [cytosol] + H2O [cytosol] + Maltose [extracellular space] => ADP [cytosol] + H+ [cytosol] + Maltose [cytosol] + Phosphate [cytosol]
   Genes: GJPKOK_00655 or GJPKOK_01059 or GJPKOK_03883 or GJPKOK_03886 or (GJPKOK_00655 and GJPKOK_00656) or (GJPKOK_00655 and GJPKOK_03246) or (GJPKOK_00672 and GJPKOK_03246) or (GJPKOK_03884 and GJPKOK_03886) or (GJPKOK_00686 and GJPKOK_00793 and GJPKOK_00794) or (GJPKOK_00685 and GJPKOK_00686 and GJPKOK_00687 and GJPKOK_03399) or (GJPKOK_01059 and GJPKOK_03665 and GJPKOK_03666 and GJPKOK_03667)
   Rhea 22132, 22133; MetaNetX MNXR101362

79. Maltose transport via PEP:Pyr PTS
   Maltose [extracellular space] + Phosphoenolpyruvate [cytosol] => Maltose 6'-phosphate [cytosol] + Pyruvate [cytosol]
   Genes: GJPKOK_00569
   MetaNetX MNXR101363

80. L malate reversible transport via proton symport
   H+ [extracellular space] + L-Malate [extracellular space] => H+ [cytosol] + L-Malate [cytosol]
   Genes: GJPKOK_02543
   MetaNetX MNXR101372

81. Mannobiose transport via ABC transporter
   ATP [cytosol] + H2O [cytosol] + Mannobiose (beta-1,4) [extracellular space] => ADP [cytosol] + H+ [cytosol] + Mannobiose (beta-1,4) [cytosol] + Phosphate [cytosol]
   Genes: GJPKOK_02264 and GJPKOK_02265 and GJPKOK_02266 and GJPKOK_02268
   MetaNetX MNXR101393

Subsystem: Transport